Fatty acid synthesis in Acinetobacter baumannii TCDC AB0715 (part 1 of 2)
Subsystem of AGORA2 Acinetobacter baumannii TCDC AB0715, a genome-scale metabolic model of Acinetobacter baumannii TCDC AB0715, version 2.01. It holds 131 reactions and 28 genes.

reaction | equation | compartment | EC | gene rule | PMID
EAR10M11x: 10-methyl-trans-undec-2-enoyl-ACPNAD+ oxidoreductase (A-specific) | 10-methyl-trans-undec-2-enoyl-ACP + H+ + NADH → 10-methyl-undecanoyl-ACP + NAD+ | cytosol | 1.3.1.9 | Acinetobacter_baumannii_TCDC_AB0715__.RAST.CDS.603 | -
3OAS10M11: 10-methyl-undecanoyl-ACPmalonyl-[acyl-carrier-protein] C-acyltransferase (decarboxylating) | 10-methyl-undecanoyl-ACP + H+ + Malonyl-[acyl-carrier protein] → 12-methyl-3-oxo-tridecanoyl-ACP + acyl carrier protein + CO2 | cytosol | 2.3.1.41 | unknown gene and Acinetobacter_baumannii_TCDC_AB0715__.RAST.CDS.1436 | -
3OAR12M13: 12-methyl-3-oxo-tridecanoyl-ACPNADP+ oxidoreductase | 12-methyl-3-oxo-tridecanoyl-ACP + H+ + NADPH ⇌ 12-methyl-3-hydroxy-tridecanoyl-ACP + NADP+ | cytosol | 1.1.1.100 | Acinetobacter_baumannii_TCDC_AB0715__.RAST.CDS.1103 or Acinetobacter_baumannii_TCDC_AB0715__.RAST.CDS.2283 or Acinetobacter_baumannii_TCDC_AB0715__.RAST.CDS.841 or Acinetobacter_baumannii_TCDC_AB0715__.RAST.CDS.1089 or Acinetobacter_baumannii_TCDC_AB0715__.RAST.CDS.2570 | -
FAS140ACPrev: Fatty-acyl-ACP synthase (n-C14:0ACP), reversed | acyl carrier protein + CO2 + H2O + Myristoyl-ACP (n-C14:0ACP) + 2 NADP+ → Dodecanoyl-ACP (n-C12:0ACP) + 3 H+ + Malonyl-[acyl-carrier protein] + 2 NADPH | cytosol | - | - | -
3OAS140: 3-oxoacyl-[acyl-carrier-protein] synthase (n-C14:0) | Dodecanoyl-ACP (n-C12:0ACP) + H+ + Malonyl-[acyl-carrier protein] → 3-Oxotetradecanoyl-[acyl-carrier protein] + acyl carrier protein + CO2 | cytosol | 2.3.1.41 | (Acinetobacter_baumannii_TCDC_AB0715__.RAST.CDS.1436 and unknown gene) or (Acinetobacter_baumannii_TCDC_AB0715__.RAST.CDS.878 or Acinetobacter_baumannii_TCDC_AB0715__.RAST.CDS.120) | -
3OAR140: 3-oxoacyl-[acyl-carrier-protein] reductase (n-C14:0) | 3-Oxotetradecanoyl-[acyl-carrier protein] + H+ + NADPH ⇌ (R)-3-Hydroxytetradecanoyl-[acyl-carrier protein] + NADP+ | cytosol | 1.1.1.100 | Acinetobacter_baumannii_TCDC_AB0715__.RAST.CDS.1103 or Acinetobacter_baumannii_TCDC_AB0715__.RAST.CDS.2283 or Acinetobacter_baumannii_TCDC_AB0715__.RAST.CDS.841 or Acinetobacter_baumannii_TCDC_AB0715__.RAST.CDS.1089 or Acinetobacter_baumannii_TCDC_AB0715__.RAST.CDS.2570 | -
3HAD140: 3-hydroxyacyl-[acyl-carrier-protein] dehydratase (n-C14:0) | (R)-3-Hydroxytetradecanoyl-[acyl-carrier protein] → H2O + trans-Tetradec-2-enoyl-[acyl-carrier protein] | cytosol | 4.2.1.59 | - | -
EAR140x: enoyl-[acyl-carrier-protein] reductase (NADH) (n-C14:0) | H+ + NADH + trans-Tetradec-2-enoyl-[acyl-carrier protein] → Myristoyl-ACP (n-C14:0ACP) + NAD+ | cytosol | 1.3.1.9 | Acinetobacter_baumannii_TCDC_AB0715__.RAST.CDS.603 | -
3OAS160: 3-oxoacyl-[acyl-carrier-protein] synthase (n-C16:0) | H+ + Malonyl-[acyl-carrier protein] + Myristoyl-ACP (n-C14:0ACP) → 3-Oxohexadecanoyl-[acyl-carrier protein] + acyl carrier protein + CO2 | cytosol | 2.3.1.41 | (Acinetobacter_baumannii_TCDC_AB0715__.RAST.CDS.1436 and unknown gene) or (Acinetobacter_baumannii_TCDC_AB0715__.RAST.CDS.120 or Acinetobacter_baumannii_TCDC_AB0715__.RAST.CDS.878) | -
3OAR160: 3-oxoacyl-[acyl-carrier-protein] reductase (n-C16:0) | 3-Oxohexadecanoyl-[acyl-carrier protein] + H+ + NADPH ⇌ R-3-hydroxypalmitoyl-[acyl-carrier protein] + NADP+ | cytosol | 1.1.1.100 | Acinetobacter_baumannii_TCDC_AB0715__.RAST.CDS.841 or Acinetobacter_baumannii_TCDC_AB0715__.RAST.CDS.2283 or Acinetobacter_baumannii_TCDC_AB0715__.RAST.CDS.1103 or Acinetobacter_baumannii_TCDC_AB0715__.RAST.CDS.1089 or Acinetobacter_baumannii_TCDC_AB0715__.RAST.CDS.2570 | -
3OAS100: 3-oxoacyl-[acyl-carrier-protein] synthase (n-C10:0) | H+ + Malonyl-[acyl-carrier protein] + Octanoyl-ACP (n-C8:0ACP) → 3-Oxodecanoyl-[acyl-carrier protein] + acyl carrier protein + CO2 | cytosol | 2.3.1.41 | (unknown gene and Acinetobacter_baumannii_TCDC_AB0715__.RAST.CDS.1436) or (Acinetobacter_baumannii_TCDC_AB0715__.RAST.CDS.878 or Acinetobacter_baumannii_TCDC_AB0715__.RAST.CDS.120) | -
3OAR100: 3-oxoacyl-[acyl-carrier-protein] reductase (n-C10:0) | 3-Oxodecanoyl-[acyl-carrier protein] + H+ + NADPH ⇌ (R)-3-Hydroxydecanoyl-[acyl-carrier protein] + NADP+ | cytosol | 1.1.1.100 | Acinetobacter_baumannii_TCDC_AB0715__.RAST.CDS.1103 or Acinetobacter_baumannii_TCDC_AB0715__.RAST.CDS.2283 or Acinetobacter_baumannii_TCDC_AB0715__.RAST.CDS.841 or Acinetobacter_baumannii_TCDC_AB0715__.RAST.CDS.2570 or Acinetobacter_baumannii_TCDC_AB0715__.RAST.CDS.1089 | -
3HAD100: 3-hydroxyacyl-[acyl-carrier-protein] dehydratase (n-C10:0) | (R)-3-Hydroxydecanoyl-[acyl-carrier protein] → H2O + trans-Dec-2-enoyl-[acyl-carrier protein] | cytosol | 4.2.1.59 | - | -
EAR100x: enoyl-[acyl-carrier-protein] reductase (NADH) (n-C10:0) | H+ + NADH + trans-Dec-2-enoyl-[acyl-carrier protein] → Decanoyl-ACP (n-C10:0ACP) + NAD+ | cytosol | 1.3.1.9 | Acinetobacter_baumannii_TCDC_AB0715__.RAST.CDS.603 | -
3OAS120: 3-oxoacyl-[acyl-carrier-protein] synthase (n-C12:0) | Decanoyl-ACP (n-C10:0ACP) + H+ + Malonyl-[acyl-carrier protein] → 3-Oxododecanoyl-[acyl-carrier protein] + acyl carrier protein + CO2 | cytosol | 2.3.1.41 | (unknown gene and Acinetobacter_baumannii_TCDC_AB0715__.RAST.CDS.1436) or (Acinetobacter_baumannii_TCDC_AB0715__.RAST.CDS.878 or Acinetobacter_baumannii_TCDC_AB0715__.RAST.CDS.120) | -
3OAR120: 3-oxoacyl-[acyl-carrier-protein] reductase (n-C12:0) | 3-Oxododecanoyl-[acyl-carrier protein] + H+ + NADPH ⇌ (R)-3-Hydroxydodecanoyl-[acyl-carrier protein] + NADP+ | cytosol | 1.1.1.100 | Acinetobacter_baumannii_TCDC_AB0715__.RAST.CDS.1089 or Acinetobacter_baumannii_TCDC_AB0715__.RAST.CDS.2570 or Acinetobacter_baumannii_TCDC_AB0715__.RAST.CDS.1103 or Acinetobacter_baumannii_TCDC_AB0715__.RAST.CDS.2283 or Acinetobacter_baumannii_TCDC_AB0715__.RAST.CDS.841 | -
3HAD120: 3-hydroxyacyl-[acyl-carrier-protein] dehydratase (n-C12:0) | (R)-3-Hydroxydodecanoyl-[acyl-carrier protein] → H2O + trans-Dodec-2-enoyl-[acyl-carrier protein] | cytosol | 4.2.1.59 | - | -
EAR120x: enoyl-[acyl-carrier-protein] reductase (NADH) (n-C12:0) | H+ + NADH + trans-Dodec-2-enoyl-[acyl-carrier protein] → Dodecanoyl-ACP (n-C12:0ACP) + NAD+ | cytosol | 1.3.1.9 | Acinetobacter_baumannii_TCDC_AB0715__.RAST.CDS.603 | -
3OAS10M12: 10-methyl-dodecanoyl-ACPmalonyl-[acyl-carrier-protein] C-acyltransferase (decarboxylating) | 10-methyl-dodecanoyl-ACP + H+ + Malonyl-[acyl-carrier protein] → 12-methyl-3-oxo-tetra-decanoyl-ACP + acyl carrier protein + CO2 | cytosol | 2.3.1.41 | Acinetobacter_baumannii_TCDC_AB0715__.RAST.CDS.1436 and unknown gene | -
3OAR12M14: 12-methyl-3-oxo-tetra-decanoyl-ACPNADP+ oxidoreductase | 12-methyl-3-oxo-tetra-decanoyl-ACP + H+ + NADPH ⇌ 12-methyl-3-hydroxy-tetra-decanoyl-ACP + NADP+ | cytosol | 1.1.1.100 | Acinetobacter_baumannii_TCDC_AB0715__.RAST.CDS.1103 or Acinetobacter_baumannii_TCDC_AB0715__.RAST.CDS.2283 or Acinetobacter_baumannii_TCDC_AB0715__.RAST.CDS.841 or Acinetobacter_baumannii_TCDC_AB0715__.RAST.CDS.1089 or Acinetobacter_baumannii_TCDC_AB0715__.RAST.CDS.2570 | -
3HAD12M14: 12-methyl-3-hydroxy-tetra-decanoyl-ACP hydro-lyase | 12-methyl-3-hydroxy-tetra-decanoyl-ACP → 12-methyl-trans-tetra-dec-2-enoyl-ACP + H2O | cytosol | 4.2.1.59 | - | -
EAR12M14x: 12-methyl-trans-tetra-dec-2-enoyl-ACPNAD+ oxidoreductase (A-specific) | 12-methyl-trans-tetra-dec-2-enoyl-ACP + H+ + NADH → 12-methyl-tetra-decanoyl-ACP + NAD+ | cytosol | 1.3.1.9 | Acinetobacter_baumannii_TCDC_AB0715__.RAST.CDS.603 | -
3OAS12M14: 12-methyl-tetra-decanoyl-ACPmalonyl-[acyl-carrier-protein] C-acyltransferase (decarboxylating) | 12-methyl-tetra-decanoyl-ACP + H+ + Malonyl-[acyl-carrier protein] → 14-methyl-3-oxo-hexa-decanoyl-ACP + acyl carrier protein + CO2 | cytosol | 2.3.1.41 | unknown gene and Acinetobacter_baumannii_TCDC_AB0715__.RAST.CDS.1436 | -
3OAR14M16: 14-methyl-3-oxo-hexa-decanoyl-ACPNADP+ oxidoreductase | 14-methyl-3-oxo-hexa-decanoyl-ACP + H+ + NADPH ⇌ 14-methyl-3-hydroxy-hexa-decanoyl-ACP + NADP+ | cytosol | 1.1.1.100 | Acinetobacter_baumannii_TCDC_AB0715__.RAST.CDS.841 or Acinetobacter_baumannii_TCDC_AB0715__.RAST.CDS.1103 or Acinetobacter_baumannii_TCDC_AB0715__.RAST.CDS.2283 or Acinetobacter_baumannii_TCDC_AB0715__.RAST.CDS.1089 or Acinetobacter_baumannii_TCDC_AB0715__.RAST.CDS.2570 | -
3HAD14M16: 14-methyl-3-hydroxy-hexa-decanoyl-ACP hydro-lyase | 14-methyl-3-hydroxy-hexa-decanoyl-ACP → 14-methyl-trans-hexa-dec-2-enoyl-ACP + H2O | cytosol | 4.2.1.59 | - | -
EAR14M16x: 14-methyl-trans-hexa-dec-2-enoyl-ACPNAD+ oxidoreductase (A-specific) | 14-methyl-trans-hexa-dec-2-enoyl-ACP + H+ + NADH → 14-methyl-hexa-decanoyl-ACP + NAD+ | cytosol | 1.3.1.9 | Acinetobacter_baumannii_TCDC_AB0715__.RAST.CDS.603 | -
3OAS11M12: 11-methyl-dodecanoyl-ACPmalonyl-[acyl-carrier-protein] C-acyltransferase (decarboxylating) | 11-methyl-dodecanoyl-ACP + H+ + Malonyl-[acyl-carrier protein] → 13-methyl-3-oxo-tetra-decanoyl-ACP + acyl carrier protein + CO2 | cytosol | 2.3.1.41 | unknown gene and Acinetobacter_baumannii_TCDC_AB0715__.RAST.CDS.1436 | -
3OAR13M14: 13-methyl-3-oxo-tetra-decanoyl-ACPNADP+ oxidoreductase | 13-methyl-3-oxo-tetra-decanoyl-ACP + H+ + NADPH ⇌ 13-methyl-3-hydroxy-tetra-decanoyl-ACP + NADP+ | cytosol | 1.1.1.100 | Acinetobacter_baumannii_TCDC_AB0715__.RAST.CDS.2283 or Acinetobacter_baumannii_TCDC_AB0715__.RAST.CDS.1103 or Acinetobacter_baumannii_TCDC_AB0715__.RAST.CDS.841 or Acinetobacter_baumannii_TCDC_AB0715__.RAST.CDS.1089 or Acinetobacter_baumannii_TCDC_AB0715__.RAST.CDS.2570 | -
3HAD13M14: 13-methyl-3-hydroxy-tetra-decanoyl-ACP hydro-lyase | 13-methyl-3-hydroxy-tetra-decanoyl-ACP → 13-methyl-trans-tetra-dec-2-enoyl-ACP + H2O | cytosol | 4.2.1.59 | - | -
EAR13M14x: 13-methyl-trans-tetra-dec-2-enoyl-ACPNAD+ oxidoreductase (A-specific) | 13-methyl-trans-tetra-dec-2-enoyl-ACP + H+ + NADH → 13-methyl-tetra-decanoyl-ACP + NAD+ | cytosol | 1.3.1.9 | Acinetobacter_baumannii_TCDC_AB0715__.RAST.CDS.603 | -
3OAS13M14: 13-methyl-tetra-decanoyl-ACPmalonyl-[acyl-carrier-protein] C-acyltransferase (decarboxylating) | 13-methyl-tetra-decanoyl-ACP + H+ + Malonyl-[acyl-carrier protein] → 15-methyl-3-oxo-hexa-decanoyl-ACP + acyl carrier protein + CO2 | cytosol | 2.3.1.41 | Acinetobacter_baumannii_TCDC_AB0715__.RAST.CDS.1436 and unknown gene | -
3OAR15M16: 15-methyl-3-oxo-hexa-decanoyl-ACPNADP+ oxidoreductase | 15-methyl-3-oxo-hexa-decanoyl-ACP + H+ + NADPH ⇌ 15-methyl-3-hydroxy-hexa-decanoyl-ACP + NADP+ | cytosol | 1.1.1.100 | Acinetobacter_baumannii_TCDC_AB0715__.RAST.CDS.2283 or Acinetobacter_baumannii_TCDC_AB0715__.RAST.CDS.1103 or Acinetobacter_baumannii_TCDC_AB0715__.RAST.CDS.841 or Acinetobacter_baumannii_TCDC_AB0715__.RAST.CDS.2570 or Acinetobacter_baumannii_TCDC_AB0715__.RAST.CDS.1089 | -
3HAD15M16: 15-methyl-3-hydroxy-hexa-decanoyl-ACP hydro-lyase | 15-methyl-3-hydroxy-hexa-decanoyl-ACP → 15-methyl-trans-hexa-dec-2-enoyl-ACP + H2O | cytosol | 4.2.1.59 | - | -
EAR15M16x: 15-methyl-trans-hexa-dec-2-enoyl-ACPNAD+ oxidoreductase (A-specific) | 15-methyl-trans-hexa-dec-2-enoyl-ACP + H+ + NADH → 15-methyl-hexa-decanoyl-ACP + NAD+ | cytosol | 1.3.1.9 | Acinetobacter_baumannii_TCDC_AB0715__.RAST.CDS.603 | -
3OAS12M13: 12-methyl-tridecanoyl-ACPmalonyl-[acyl-carrier-protein] C-acyltransferase (decarboxylating) | 12-methyl-tridecanoyl-ACP + H+ + Malonyl-[acyl-carrier protein] → 14-methyl-3-oxo-pentadecanoyl-ACP + acyl carrier protein + CO2 | cytosol | 2.3.1.41 | unknown gene and Acinetobacter_baumannii_TCDC_AB0715__.RAST.CDS.1436 | -
3OAR14M15: 14-methyl-3-oxo-pentadecanoyl-ACPNADP+ oxidoreductase | 14-methyl-3-oxo-pentadecanoyl-ACP + H+ + NADPH ⇌ 14-methyl-3-hydroxy-pentadecanoyl-ACP + NADP+ | cytosol | 1.1.1.100 | Acinetobacter_baumannii_TCDC_AB0715__.RAST.CDS.1089 or Acinetobacter_baumannii_TCDC_AB0715__.RAST.CDS.2570 or Acinetobacter_baumannii_TCDC_AB0715__.RAST.CDS.841 or Acinetobacter_baumannii_TCDC_AB0715__.RAST.CDS.1103 or Acinetobacter_baumannii_TCDC_AB0715__.RAST.CDS.2283 | -
3OAS180: 3-oxoacyl-[acyl-carrier-protein] synthase (n-C18:0) | H+ + Malonyl-[acyl-carrier protein] + Palmitoyl-ACP (n-C16:0ACP) → 3-Oxooctadecanoyl-[acyl-carrier protein] + acyl carrier protein + CO2 | cytosol | 2.3.1.41 | Acinetobacter_baumannii_TCDC_AB0715__.RAST.CDS.1436 and unknown gene | -
3OAR180: 3-oxoacyl-[acyl-carrier-protein] reductase (n-C18:0) | 3-Oxooctadecanoyl-[acyl-carrier protein] + H+ + NADPH ⇌ (R)-3-Hydroxyoctadecanoyl-[acyl-carrier protein] + NADP+ | cytosol | 1.1.1.100 | Acinetobacter_baumannii_TCDC_AB0715__.RAST.CDS.1103 or Acinetobacter_baumannii_TCDC_AB0715__.RAST.CDS.2283 or Acinetobacter_baumannii_TCDC_AB0715__.RAST.CDS.841 or Acinetobacter_baumannii_TCDC_AB0715__.RAST.CDS.1089 or Acinetobacter_baumannii_TCDC_AB0715__.RAST.CDS.2570 | -
3HAD180: 3-hydroxyacyl-[acyl-carrier-protein] dehydratase (n-C18:0) | (R)-3-Hydroxyoctadecanoyl-[acyl-carrier protein] → H2O + trans-octadec-2-enoyl-[acyl-carrier protein] | cytosol | 4.2.1.59 | - | -
EAR180x: enoyl-[acyl-carrier-protein] reductase (NADH) (n-C18:0) | H+ + NADH + trans-octadec-2-enoyl-[acyl-carrier protein] → NAD+ + Octadecanoyl-ACP (n-C18:0ACP) | cytosol | 1.3.1.9 | Acinetobacter_baumannii_TCDC_AB0715__.RAST.CDS.603 | -
3OAS2M3: 2-methylpropionyl-ACPmalonyl-[acyl-carrier-protein] C-acyltransferase (decarboxylating) | 2-methylpropionyl-ACP,isobutyryl-ACP + H+ + Malonyl-[acyl-carrier protein] → 4-methyl-3-oxo-pentanoyl-ACP + acyl carrier protein + CO2 | cytosol | 2.3.1.41 | unknown gene and Acinetobacter_baumannii_TCDC_AB0715__.RAST.CDS.1436 | -
3OAR4M5: 4-methyl-3-oxo-pentanoyl-ACPNADP+ oxidoreductase | 4-methyl-3-oxo-pentanoyl-ACP + H+ + NADPH ⇌ 4-methyl-3-hydroxy-pentanoyl-ACP + NADP+ | cytosol | 1.1.1.100 | Acinetobacter_baumannii_TCDC_AB0715__.RAST.CDS.1103 or Acinetobacter_baumannii_TCDC_AB0715__.RAST.CDS.2283 or Acinetobacter_baumannii_TCDC_AB0715__.RAST.CDS.841 or Acinetobacter_baumannii_TCDC_AB0715__.RAST.CDS.1089 or Acinetobacter_baumannii_TCDC_AB0715__.RAST.CDS.2570 | -
3OAS3M4: 3-methylbutanoyl-ACPmalonyl-[acyl-carrier-protein] C-acyltransferase (decarboxylating) | 3-methylbutanoyl-ACP,isovaleryl-ACP + H+ + Malonyl-[acyl-carrier protein] → 5-methyl-3-oxo-hexanoyl-ACP + acyl carrier protein + CO2 | cytosol | 2.3.1.41 | unknown gene and Acinetobacter_baumannii_TCDC_AB0715__.RAST.CDS.1436 | -
3OAR5M6: 5-methyl-3-oxo-hexanoyl-ACPNADP+ oxidoreductase | 5-methyl-3-oxo-hexanoyl-ACP + H+ + NADPH ⇌ 5-methyl-3-hydroxy-hexanoyl-ACP + NADP+ | cytosol | 1.1.1.100 | Acinetobacter_baumannii_TCDC_AB0715__.RAST.CDS.841 or Acinetobacter_baumannii_TCDC_AB0715__.RAST.CDS.2283 or Acinetobacter_baumannii_TCDC_AB0715__.RAST.CDS.1103 or Acinetobacter_baumannii_TCDC_AB0715__.RAST.CDS.2570 or Acinetobacter_baumannii_TCDC_AB0715__.RAST.CDS.1089 | -
3HAD5M6: 5-methyl-3-hydroxy-hexanoyl-ACP hydro-lyase | 5-methyl-3-hydroxy-hexanoyl-ACP → 5-methyl-trans-hex-2-enoyl-ACP + H2O | cytosol | 4.2.1.59 | - | -
EAR5M6x: 5-methyl-trans-hex-2-enoyl-ACPNAD+ oxidoreductase (A-specific) | 5-methyl-trans-hex-2-enoyl-ACP + H+ + NADH → 5-methyl-hexanoyl-ACP + NAD+ | cytosol | 1.3.1.9 | Acinetobacter_baumannii_TCDC_AB0715__.RAST.CDS.603 | -
3OAS5M6: 5-methyl-hexanoyl-ACPmalonyl-[acyl-carrier-protein] C-acyltransferase (decarboxylating) | 5-methyl-hexanoyl-ACP + H+ + Malonyl-[acyl-carrier protein] → 7-methyl-3-oxo-octanoyl-ACP + acyl carrier protein + CO2 | cytosol | 2.3.1.41 | unknown gene and Acinetobacter_baumannii_TCDC_AB0715__.RAST.CDS.1436 | -
3OAR7M8: 7-methyl-3-oxo-octanoyl-ACPNADP+ oxidoreductase | 7-methyl-3-oxo-octanoyl-ACP + H+ + NADPH ⇌ 7-methyl-3-hydroxy-octanoyl-ACP + NADP+ | cytosol | 1.1.1.100 | Acinetobacter_baumannii_TCDC_AB0715__.RAST.CDS.841 or Acinetobacter_baumannii_TCDC_AB0715__.RAST.CDS.2283 or Acinetobacter_baumannii_TCDC_AB0715__.RAST.CDS.1103 or Acinetobacter_baumannii_TCDC_AB0715__.RAST.CDS.2570 or Acinetobacter_baumannii_TCDC_AB0715__.RAST.CDS.1089 | -
3HAD7M8: 7-methyl-3-hydroxy-octanoyl-ACP hydro-lyase | 7-methyl-3-hydroxy-octanoyl-ACP → 7-methyl-trans-oct-2-enoyl-ACP + H2O | cytosol | 4.2.1.59 | - | -
EAR7M8x: 7-methyl-trans-oct-2-enoyl-ACPNAD+ oxidoreductase (A-specific) | 7-methyl-trans-oct-2-enoyl-ACP + H+ + NADH → 7-methyl-octanoyl-ACP + NAD+ | cytosol | 1.3.1.9 | Acinetobacter_baumannii_TCDC_AB0715__.RAST.CDS.603 | -
3OAS7M8: 7-methyl-octanoyl-ACPmalonyl-[acyl-carrier-protein] C-acyltransferase (decarboxylating) | 7-methyl-octanoyl-ACP + H+ + Malonyl-[acyl-carrier protein] → 9-methyl-3-oxo-decanoyl-ACP + acyl carrier protein + CO2 | cytosol | 2.3.1.41 | Acinetobacter_baumannii_TCDC_AB0715__.RAST.CDS.1436 and unknown gene | -
3OAR9M10: 9-methyl-3-oxo-decanoyl-ACPNADP+ oxidoreductase | 9-methyl-3-oxo-decanoyl-ACP + H+ + NADPH ⇌ 9-methyl-3-hydroxy-decanoyl-ACP + NADP+ | cytosol | 1.1.1.100 | Acinetobacter_baumannii_TCDC_AB0715__.RAST.CDS.1089 or Acinetobacter_baumannii_TCDC_AB0715__.RAST.CDS.2570 or Acinetobacter_baumannii_TCDC_AB0715__.RAST.CDS.1103 or Acinetobacter_baumannii_TCDC_AB0715__.RAST.CDS.2283 or Acinetobacter_baumannii_TCDC_AB0715__.RAST.CDS.841 | -
3HAD9M10: 9-methyl-3-hydroxy-decanoyl-ACP hydro-lyase | 9-methyl-3-hydroxy-decanoyl-ACP → 9-methyl-trans-dec-2-enoyl-ACP + H2O | cytosol | 4.2.1.59 | - | -
EAR9M10x: 9-methyl-trans-dec-2-enoyl-ACPNAD+ oxidoreductase (A-specific) | 9-methyl-trans-dec-2-enoyl-ACP + H+ + NADH → 9-methyl-decanoyl-ACP + NAD+ | cytosol | 1.3.1.9 | Acinetobacter_baumannii_TCDC_AB0715__.RAST.CDS.603 | -
3OAS9M10: 9-methyl-decanoyl-ACPmalonyl-[acyl-carrier-protein] C-acyltransferase (decarboxylating) | 9-methyl-decanoyl-ACP + H+ + Malonyl-[acyl-carrier protein] → 11-methyl-3-oxo-dodecanoyl-ACP + acyl carrier protein + CO2 | cytosol | 2.3.1.41 | Acinetobacter_baumannii_TCDC_AB0715__.RAST.CDS.1436 and unknown gene | -
3OAR11M12: 11-methyl-3-oxo-dodecanoyl-ACPNADP+ oxidoreductase | 11-methyl-3-oxo-dodecanoyl-ACP + H+ + NADPH ⇌ 11-methyl-3-hydroxy-dodecanoyl-ACP + NADP+ | cytosol | 1.1.1.100 | Acinetobacter_baumannii_TCDC_AB0715__.RAST.CDS.2283 or Acinetobacter_baumannii_TCDC_AB0715__.RAST.CDS.1103 or Acinetobacter_baumannii_TCDC_AB0715__.RAST.CDS.841 or Acinetobacter_baumannii_TCDC_AB0715__.RAST.CDS.2570 or Acinetobacter_baumannii_TCDC_AB0715__.RAST.CDS.1089 | -
3HAD11M12: 11-methyl-3-hydroxy-dodecanoyl-ACP hydro-lyase | 11-methyl-3-hydroxy-dodecanoyl-ACP → 11-methyl-trans-dodec-2-enoyl-ACP + H2O | cytosol | 4.2.1.59 | - | -
EAR11M12x: 11-methyl-trans-dodec-2-enoyl-ACPNAD+ oxidoreductase (A-specific) | 11-methyl-trans-dodec-2-enoyl-ACP + H+ + NADH → 11-methyl-dodecanoyl-ACP + NAD+ | cytosol | 1.3.1.9 | Acinetobacter_baumannii_TCDC_AB0715__.RAST.CDS.603 | -
3OAS4M3O6: 4-methyl-3-oxo-hexanoyl-ACPmalonyl-[acyl-carrier-protein] C-acyltransferase (decarboxylating) | 2-methylbutanoyl-ACP,2-methylbutyryl-ACP + H+ + Malonyl-[acyl-carrier protein] → 4-methyl-3-oxo-hexanoyl-ACP + acyl carrier protein + CO2 | cytosol | 2.3.1.41 | unknown gene and Acinetobacter_baumannii_TCDC_AB0715__.RAST.CDS.1436 | -
3OAR4M6: 4-methyl-3-oxo-hexanoyl-ACPNADP+ oxidoreductase | 4-methyl-3-oxo-hexanoyl-ACP + H+ + NADPH ⇌ 4-methyl-3-hydroxy-hexanoyl-ACP + NADP+ | cytosol | 1.1.1.100 | Acinetobacter_baumannii_TCDC_AB0715__.RAST.CDS.1089 or Acinetobacter_baumannii_TCDC_AB0715__.RAST.CDS.2570 or Acinetobacter_baumannii_TCDC_AB0715__.RAST.CDS.841 or Acinetobacter_baumannii_TCDC_AB0715__.RAST.CDS.1103 or Acinetobacter_baumannii_TCDC_AB0715__.RAST.CDS.2283 | -
3HAD4M6: 4-methyl-3-hydroxy-hexanoyl-ACP hydro-lyase | 4-methyl-3-hydroxy-hexanoyl-ACP → 4-methyl-trans-hex-2-enoyl-ACP + H2O | cytosol | 4.2.1.59 | - | -
EAR4M6x: 4-methyl-trans-hex-2-enoyl-ACPNAD+ oxidoreductase (A-specific) | 4-methyl-trans-hex-2-enoyl-ACP + H+ + NADH → 4-methyl-hexanoyl-ACP + NAD+ | cytosol | 1.3.1.9 | Acinetobacter_baumannii_TCDC_AB0715__.RAST.CDS.603 | -
3OAS4M6: 4-methyl-hexanoyl-ACPmalonyl-[acyl-carrier-protein] C-acyltransferase (decarboxylating) | 4-methyl-hexanoyl-ACP + H+ + Malonyl-[acyl-carrier protein] → 6-methyl-3-oxo-octanoyl-ACP + acyl carrier protein + CO2 | cytosol | 2.3.1.41 | Acinetobacter_baumannii_TCDC_AB0715__.RAST.CDS.1436 and unknown gene | -
3OAR6M8: 6-methyl-3-oxo-octanoyl-ACPNADP+ oxidoreductase | 6-methyl-3-oxo-octanoyl-ACP + H+ + NADPH ⇌ 6-methyl-3-hydroxy-octanoyl-ACP + NADP+ | cytosol | 1.1.1.100 | Acinetobacter_baumannii_TCDC_AB0715__.RAST.CDS.2570 or Acinetobacter_baumannii_TCDC_AB0715__.RAST.CDS.1089 or Acinetobacter_baumannii_TCDC_AB0715__.RAST.CDS.1103 or Acinetobacter_baumannii_TCDC_AB0715__.RAST.CDS.2283 or Acinetobacter_baumannii_TCDC_AB0715__.RAST.CDS.841 | -
3HAD6M8: 6-methyl-3-hydroxy-octanoyl-ACP hydro-lyase | 6-methyl-3-hydroxy-octanoyl-ACP → 6-methyl-trans-oct-2-enoyl-ACP + H2O | cytosol | 4.2.1.59 | - | -
EAR6M8x: 6-methyl-trans-oct-2-enoyl-ACPNAD+ oxidoreductase (A-specific) | 6-methyl-trans-oct-2-enoyl-ACP + H+ + NADH → 6-methyl-octanoyl-ACP + NAD+ | cytosol | 1.3.1.9 | Acinetobacter_baumannii_TCDC_AB0715__.RAST.CDS.603 | -
3OAS6M8: 6-methyl-octanoyl-ACPmalonyl-[acyl-carrier-protein] C-acyltransferase (decarboxylating) | 6-methyl-octanoyl-ACP + H+ + Malonyl-[acyl-carrier protein] → 8-methyl-3-oxo-decanoyl-ACP + acyl carrier protein + CO2 | cytosol | 2.3.1.41 | Acinetobacter_baumannii_TCDC_AB0715__.RAST.CDS.1436 and unknown gene | -
3OAR8M10: 8-methyl-3-oxo-decanoyl-ACPNADP+ oxidoreductase | 8-methyl-3-oxo-decanoyl-ACP + H+ + NADPH ⇌ 8-methyl-3-hydroxy-decanoyl-ACP + NADP+ | cytosol | 1.1.1.100 | Acinetobacter_baumannii_TCDC_AB0715__.RAST.CDS.2283 or Acinetobacter_baumannii_TCDC_AB0715__.RAST.CDS.1103 or Acinetobacter_baumannii_TCDC_AB0715__.RAST.CDS.841 or Acinetobacter_baumannii_TCDC_AB0715__.RAST.CDS.2570 or Acinetobacter_baumannii_TCDC_AB0715__.RAST.CDS.1089 | -
3HAD8M10: 8-methyl-3-hydroxy-decanoyl-ACP hydro-lyase | 8-methyl-3-hydroxy-decanoyl-ACP → 8-methyl-trans-dec-2-enoyl-ACP + H2O | cytosol | 4.2.1.59 | - | -
EAR8M10x: 8-methyl-trans-dec-2-enoyl-ACPNAD+ oxidoreductase (A-specific) | 8-methyl-trans-dec-2-enoyl-ACP + H+ + NADH → 8-methyl-decanoyl-ACP + NAD+ | cytosol | 1.3.1.9 | Acinetobacter_baumannii_TCDC_AB0715__.RAST.CDS.603 | -
3OAS8M10: 8-methyl-decanoyl-ACPmalonyl-[acyl-carrier-protein] C-acyltransferase (decarboxylating) | 8-methyl-decanoyl-ACP + H+ + Malonyl-[acyl-carrier protein] → 10-methyl-3-oxo-dodecanoyl-ACP + acyl carrier protein + CO2 | cytosol | 2.3.1.41 | unknown gene and Acinetobacter_baumannii_TCDC_AB0715__.RAST.CDS.1436 | -
3OAR10M12: 10-methyl-3-oxo-dodecanoyl-ACPNADP+ oxidoreductase | 10-methyl-3-oxo-dodecanoyl-ACP + H+ + NADPH ⇌ 10-methyl-3-hydroxy-dodecanoyl-ACP + NADP+ | cytosol | 1.1.1.100 | Acinetobacter_baumannii_TCDC_AB0715__.RAST.CDS.841 or Acinetobacter_baumannii_TCDC_AB0715__.RAST.CDS.1103 or Acinetobacter_baumannii_TCDC_AB0715__.RAST.CDS.2283 or Acinetobacter_baumannii_TCDC_AB0715__.RAST.CDS.2570 or Acinetobacter_baumannii_TCDC_AB0715__.RAST.CDS.1089 | -